Fatty Acid Degradation in an organism or community that the file does not name
Subsystem of Burkholderia_SEED_model (YongNie-PKU/GSMM-models), a genome-scale metabolic model of an organism or community that the file does not name. It holds 13 reactions and 80 genes.
The model file names no subsystems; reactions are grouped by the subsystem or pathway that their identifiers have in BiGG, VMH, KEGG or MetaCyc, so a group may be only a fragment of its pathway.

1. Octanoyl-CoA:oxygen 2-oxidoreductase (rxn02679_c0), EC 1.3.3.6, 1.3.99.-, 1.3.99.13
   FAD + H+ + Octanoyl-CoA ⇌ FADH2 + (2E)-Octenoyl-CoA  (cytosol_0)
   Genes: ABE36409.1

2. (S)-3-Hydroxybutanoyl-CoA:NAD+ oxidoreductase (rxn01451_c0), EC 1.1.1.211, 1.1.1.35
   NAD + (S)-3-Hydroxybutyryl-CoA ⇌ NADH + H+ + Acetoacetyl-CoA  (cytosol_0)
   Genes: ((ABE36901.1 or ABE30695.1 or ABE36203.1 or ABE36797.1 or ABE33051.1 or ABE31563.1 or ABE29796.1 or ABE32172.1 or ABE36494.1) and ABE36203.1) or (ABE29796.1 or ABE36494.1 or ABE32172.1 or ABE31563.1 or ABE33051.1 or ABE36797.1 or ABE36203.1 or ABE36901.1 or ABE30695.1)

3. Acetyl-CoA:acetyl-CoA C-acetyltransferase (rxn00178_c0), EC 2.3.1.9
   2 Acetyl-CoA ⇌ CoA + Acetoacetyl-CoA  (cytosol_0)
   Genes: (ABE30635.1 or ABE35215.1 or ABE36204.1 or ABE30696.1 or ABE30186.1 or ABE36790.1 or ABE36479.1 or ABE28745.1 or ABE36247.1 or ABE35569.1 or ABE36495.1 or ABE36472.1) or (ABE36495.1 or ABE33819.1 or ABE36264.1 or ABE30200.1 or ABE36790.1 or ABE36739.1 or ABE35215.1 or ABE30220.1 or ABE33623.1 or ABE36204.1 or ABE29446.1 or ABE36247.1 or ABE35569.1 or ABE36472.1 or ABE30628.1 or ABE30635.1 or ABE30696.1)

4. Lauroyl-CoA:(acceptor) 2,3-oxidoreductase (rxn02720_c0), EC 1.3.3.6, 1.3.99.-, 1.3.99.13
   FAD + H+ + Lauroyl-CoA ⇌ FADH2 + (2E)-Dodecenoyl-CoA  (cytosol_0)
   Genes: ABE36409.1

5. Decanoyl-CoA:(acceptor) 2,3-oxidoreductase (rxn03253_c0), EC 1.3.3.6, 1.3.99.-, 1.3.99.13
   FAD + H+ + Decanoyl-CoA ⇌ FADH2 + (2E)-Decenoyl-CoA  (cytosol_0)
   Genes: ABE36409.1

6. Glutaryl-CoA:(acceptor) 2,3-oxidoreductase (decarboxylating) (rxn01802_c0), EC 1.3.99.7
   FAD + H+ + Glutaryl-CoA ⇌ CO2 + Crotonyl-CoA + FADH2  (cytosol_0)
   Genes: ABE29093.1

7. Butanoyl-CoA:oxygen 2-oxidoreductase (rxn00872_c0), EC 1.3.3.6, 1.3.8.1, 1.3.99.-
   Crotonyl-CoA + FADH2 → FAD + H+ + Butyryl-CoA  (cytosol_0)
   Genes: ABE34994.1 or ABE36409.1

8. (S)-3-Hydroxybutanoyl-CoA hydro-lyase (rxn02167_c0), EC 4.2.1.-, 4.2.1.17, 4.2.1.55
   (S)-3-Hydroxybutyryl-CoA ⇌ H2O + Crotonyl-CoA  (cytosol_0)
   Genes: ABE36245.1 or ABE36747.1 or ABE36210.1 or ABE36659.1 or ABE34947.1 or ABE30222.1 or ABE36238.1 or ABE33457.1 or ABE36501.1 or ABE29101.1 or ABE36416.1 or ABE35667.1 or ABE36466.1 or ABE28767.1 or ABE36671.1 or ABE30695.1 or ABE36465.1 or ABE35979.1 or ABE31954.1 or ABE36541.1 or ABE36190.1 or ABE36798.1 or ABE33000.1 or ABE36192.1 or ABE35589.1 or ABE34082.1 or ABE34067.1 or ABE28964.1 or ABE33260.1 or ABE31563.1 or ABE36716.1 or ABE30215.1 or ABE36201.1 or ABE36902.1 or ABE33186.1 or ABE34074.1

9. primary_alcohol:NAD+ oxidoreductase (rxn05871_c0), EC 1.1.1.1, 1.1.1.71
   NAD + 1-Alcohol ⇌ NADH + H+ + RCHO  (cytosol_0)
   Genes: ABE36427.1 or ABE37126.1 or ABE31119.1 or ABE36853.1 or ABE33697.1 or ABE35989.1 or ABE31094.1 or ABE31226.1 or ABE37206.1 or ABE34212.1 or ABE31637.1 or ABE31820.1 or ABE34889.1 or ABE34533.1

10. Tetradecanoyl-CoA:(acceptor) 2,3-oxidoreductase (rxn02803_c0), EC 1.3.3.6, 1.3.99.-, 1.3.99.13
   FAD + H+ + Myristoyl-CoA ⇌ FADH2 + (2E)-Tetradecenoyl-CoA  (cytosol_0)
   Genes: ABE36409.1

11. (S)-3-Hydroxybutanoyl-CoA 3-epimerase (rxn02345_c0), EC 5.1.2.3
   (S)-3-Hydroxybutyryl-CoA ⇌ (R)-3-Hydroxybutanoyl-CoA  (cytosol_0)
   Genes: (ABE31563.1 or ABE36203.1 or ABE30695.1) or (ABE36203.1 or ABE30695.1 or ABE31563.1)

12. Palmitoyl-CoA:oxygen 2-oxidoreductase (rxn00946_c0), EC 1.3.3.6, 1.3.8.9, 1.3.99.-
   FAD + H+ + Palmitoyl-CoA ⇌ FADH2 + (2E)-Hexadecenoyl-CoA  (cytosol_0)
   Genes: ABE36409.1

13. Hexanoyl-CoA:(acceptor) 2,3-oxidoreductase (rxn03251_c0), EC 1.3.3.6, 1.3.8.1, 1.3.99.-
   FAD + H+ + Hexanoyl-CoA ⇌ FADH2 + (2E)-Hexenoyl-CoA  (cytosol_0)
   Genes: ABE36409.1